One subsystem of Mada85 (Talon-Jost/SynCom), a genome-scale metabolic model of an organism or community that the file does not name: 8 reactions and 3 genes.

1. ATP:NAD+ 2'-phosphotransferase, EC 2.7.1.23
   ATP + NAD → H+ + ADP + NADP  (cytosol)
   Genes: gnl_DSMZ_unitig_0_quiver_consensus_1879751_1878864

2. NAD(P) transhydrogenase (periplasm), EC 7.1.1.1, 1.6.1.5
   NADH [cytosol] + NADP [cytosol] + 2 H+ [extracellular space] → 2 H+ [cytosol] + NAD [cytosol] + NADPH [cytosol]
   Genes: gnl_DSMZ_unitig_0_quiver_consensus_2828354_2826921 and gnl_DSMZ_unitig_0_quiver_consensus_2829932_2826924

3. NAD kinase (GTP), EC 2.7.1.23
   NAD + GTP → H+ + NADP + GDP  (cytosol)
   Genes: gnl_DSMZ_unitig_0_quiver_consensus_1879751_1878864

4. NAD kinase (dATP), EC 2.7.1.23
   NAD + dATP → H+ + NADP + dADP  (cytosol)
   Genes: gnl_DSMZ_unitig_0_quiver_consensus_1879751_1878864

5. NAD kinase (dGTP), EC 2.7.1.23
   NAD + dGTP → H+ + NADP + dGDP  (cytosol)
   Genes: gnl_DSMZ_unitig_0_quiver_consensus_1879751_1878864

6. NAD kinase (dCTP), EC 2.7.1.23
   NAD + dCTP → H+ + NADP + dCDP  (cytosol)
   Genes: gnl_DSMZ_unitig_0_quiver_consensus_1879751_1878864

7. NAD kinase (dTTP), EC 2.7.1.23
   NAD + TTP → H+ + NADP + dTDP  (cytosol)
   Genes: gnl_DSMZ_unitig_0_quiver_consensus_1879751_1878864

8. TRANS-RXN0-277.cp, EC 7.1.1.1, 1.6.1.5
   NADH [cytosol] + NADP [cytosol] + H+ [extracellular space] → H+ [cytosol] + NAD [cytosol] + NADPH [cytosol]
   Genes: gnl_DSMZ_unitig_0_quiver_consensus_2828354_2826921 and gnl_DSMZ_unitig_0_quiver_consensus_2829932_2826924

Genes: gnl_DSMZ_unitig_0_quiver_consensus_1879751_1878864, gnl_DSMZ_unitig_0_quiver_consensus_2828354_2826921, gnl_DSMZ_unitig_0_quiver_consensus_2829932_2826924

Subsystem: NAD phosphorylation and transhydrogenation